Glucosinolate biosynthesis in Ilyobacter polytropus (strain DSM 2926 / CuHBu1)
Subsystem of Path2Models BMID000000140881, a genome-scale metabolic model of Ilyobacter polytropus (strain DSM 2926 / CuHBu1). It holds 3 reactions and 4 genes.
The model assigns no subsystems; reactions are grouped by the KEGG pathway of their KEGG reaction, so a group may be only a fragment of its pathway. Arrows are two-way because the pipeline did not curate directions.

1. L-Valine:2-oxoglutarate aminotransferase, EC 2.6.1.42, 2.6.1.6
   3-methyl-2-oxobutanoate + L-glutamate <-> L-valine zwitterion + 2-oxoglutarate  (intracellular)
   Genes: Ilyop_0562 or Ilyop_1691 or Ilyop_0980 or MetaCyc_GJ9I_1722_MONOMER

2. L-Isoleucine:2-oxoglutarate aminotransferase, EC 2.6.1.42, 2.6.1.67
   2-oxoglutarate + L-isoleucine zwitterion <-> (S)-3-methyl-2-oxovalerate + L-glutamate  (intracellular)
   Genes: Ilyop_0562 or Ilyop_1691 or Ilyop_0980 or MetaCyc_GJ9I_1722_MONOMER

3. L-Leucine:2-oxoglutarate aminotransferase, EC 2.6.1.42, 2.6.1.6, 2.6.1.67
   4-methyl-2-oxopentanoate + L-glutamate <-> L-leucine zwitterion + 2-oxoglutarate  (intracellular)
   Genes: Ilyop_0562 or Ilyop_1691 or Ilyop_0980 or MetaCyc_GJ9I_1722_MONOMER

Genes: Ilyop_0562, Ilyop_1691, Ilyop_0980, MetaCyc_GJ9I_1722_MONOMER